A KEGG organism pathway
Organism: Coxiella burnetii Dugway 5J108-111 (Prokaryotes > Bacteria > other Gammaproteobacteria > Coxiella)
Genes are placed on KEGG's reference pathway by orthology. The organism may not use every step.

[Reaction sequence 1]
(1) Acetyl-CoA + Oxaloacetate <=> Citrate. Citrate + CoA <=> Acetyl-CoA + H2O + Oxaloacetate (R00351, EC 2.3.3.1, 2.3.3.5). Catalysed by citrate synthase: gltA (CBUD_0586); 2-methylcitrate synthase: prpC (CBUD_0820).
(2) Citrate => Isocitrate. Citrate <=> cis-Aconitate + H2O (R01325, EC 4.2.1.3). Catalysed by aconitate hydratase A / 2-methylisocitrate dehydratase: acnA (CBUD_0285). Then: Isocitrate <=> cis-Aconitate + H2O (R01900, EC 4.2.1.3). Catalysed by aconitate hydratase A / 2-methylisocitrate dehydratase: acnA. Alternatively: Citrate <=> Isocitrate (R01324, EC 4.2.1.3). Catalysed by aconitate hydratase A / 2-methylisocitrate dehydratase: acnA.
(3) Isocitrate => 2-Oxoglutarate. Isocitrate + NADP+ <=> Oxalosuccinate + NADPH + H+ (R01899, EC 1.1.1.42). Catalysed by isocitrate dehydrogenase: icd (CBUD_1288). Then: Oxalosuccinate <=> 2-Oxoglutarate + CO2 (R00268, EC 1.1.1.42). Catalysed by isocitrate dehydrogenase: icd. Alternatively: Isocitrate + NADP+ <=> 2-Oxoglutarate + CO2 + NADPH + H+ (R00267, EC 1.1.1.42). Catalysed by isocitrate dehydrogenase: icd.
(4) 2-Oxoglutarate + Enzyme N6-(lipoyl)lysine => [Dihydrolipoyllysine-residue succinyltransferase] S-succinyldihydrolipoyllysine. 2-Oxoglutarate + Thiamin diphosphate <=> 3-Carboxy-1-hydroxypropyl-ThPP + CO2 (R00621, EC 1.2.4.2). Catalysed by 2-oxoglutarate dehydrogenase E1 component: sucA (CBUD_0594). Then: 3-Carboxy-1-hydroxypropyl-ThPP + Enzyme N6-(lipoyl)lysine <=> [Dihydrolipoyllysine-residue succinyltransferase] S-succinyldihydrolipoyllysine + Thiamin diphosphate (R03316, EC 1.2.4.2). Catalysed by 2-oxoglutarate dehydrogenase E1 component: sucA. Alternatively: 2-Oxoglutarate + Enzyme N6-(lipoyl)lysine <=> [Dihydrolipoyllysine-residue succinyltransferase] S-succinyldihydrolipoyllysine + CO2 (R01700, EC 1.2.4.2). Catalysed by 2-oxoglutarate dehydrogenase E1 component: sucA.
(5) [Dihydrolipoyllysine-residue succinyltransferase] S-succinyldihydrolipoyllysine => Succinyl-CoA + Enzyme N6-(dihydrolipoyl)lysine. Succinyl-CoA + Enzyme N6-(dihydrolipoyl)lysine <=> CoA + [Dihydrolipoyllysine-residue succinyltransferase] S-succinyldihydrolipoyllysine (R02570, EC 2.3.1.61). Catalysed by 2-oxoglutarate dehydrogenase E2 component (dihydrolipoamide succinyltransferase): sucB (CBUD_0595).
(6) Enzyme N6-(dihydrolipoyl)lysine => Enzyme N6-(lipoyl)lysine. Enzyme N6-(dihydrolipoyl)lysine + NAD+ <=> Enzyme N6-(lipoyl)lysine + NADH + H+ (R07618, EC 1.8.1.4). Catalysed by dihydrolipoyl dehydrogenase: lpdA (CBUD_1612).
(7) Succinyl-CoA <=> Succinate. ATP + Succinate + CoA <=> ADP + Orthophosphate + Succinyl-CoA (R00405, EC 6.2.1.5). Catalysed by succinyl-CoA synthetase alpha subunit: sucD (CBUD_0598); succinyl-CoA synthetase beta subunit: sucC (CBUD_0597).
(8) Succinate <=> Fumarate. Quinone + Succinate <=> Hydroquinone + Fumarate (R02164, EC 1.3.5.1). Catalysed by succinate dehydrogenase flavoprotein subunit: sdhA (CBUD_0592); succinate dehydrogenase iron-sulfur subunit: sdhB (CBUD_0593); succinate dehydrogenase cytochrome b subunit: sdhC (CBUD_0590); succinate dehydrogenase membrane anchor subunit: sdhD (CBUD_0591).
(9) Fumarate <=> (S)-Malate. (S)-Malate <=> Fumarate + H2O (R01082, EC 4.2.1.2). Catalysed by fumarate hydratase, class II: fumC (CBUD_1197).
(10) (S)-Malate <=> Oxaloacetate. (S)-Malate + NAD+ <=> Oxaloacetate + NADH + H+ (R00342, EC 1.1.1.37). Catalysed by malate dehydrogenase: mdh (CBUD_1325).

[Reaction sequence 2]
(1) Glycerone phosphate <=> D-Glyceraldehyde 3-phosphate. D-Glyceraldehyde 3-phosphate <=> Glycerone phosphate (R01015, EC 5.3.1.1). Catalysed by triosephosphate isomerase (TIM): tpiA (CBUD_0542).
(2) D-Glyceraldehyde 3-phosphate <=> 3-Phospho-D-glyceroyl phosphate. D-Glyceraldehyde 3-phosphate + Orthophosphate + NAD+ <=> 3-Phospho-D-glyceroyl phosphate + NADH + H+ (R01061, EC 1.2.1.12). Catalysed by glyceraldehyde 3-phosphate dehydrogenase (phosphorylating): gap (CBUD_0225).
(3) 3-Phospho-D-glyceroyl phosphate <=> 3-Phospho-D-glycerate. ATP + 3-Phospho-D-glycerate <=> ADP + 3-Phospho-D-glyceroyl phosphate (R01512, EC 2.7.2.3). Catalysed by phosphoglycerate kinase: pgk (CBUD_0226).
(4) 3-Phospho-D-glycerate <=> 2-Phospho-D-glycerate. 2-Phospho-D-glycerate <=> 3-Phospho-D-glycerate (R01518, EC 5.4.2.12). Catalysed by 2,3-bisphosphoglycerate-independent phosphoglycerate mutase: gpmI (CBUD_0451).
(5) 2-Phospho-D-glycerate <=> Phosphoenolpyruvate. 2-Phospho-D-glycerate <=> Phosphoenolpyruvate + H2O (R00658, EC 4.2.1.11). Catalysed by enolase 1/2/3: eno (CBUD_0327).
(6) Phosphoenolpyruvate => Pyruvate. ATP + Pyruvate <=> ADP + Phosphoenolpyruvate (R00200, EC 2.7.1.40). Catalysed by pyruvate kinase: pyk (CBUD_0227).

[Reaction sequence 3]
(1) D-Fructose 6-phosphate + D-Glyceraldehyde 3-phosphate <=> D-Erythrose 4-phosphate + D-Xylulose 5-phosphate (R01067, EC 2.2.1.1). Catalysed by transketolase: tkt (CBUD_0224).
(2) D-Erythrose 4-phosphate + D-Fructose 6-phosphate <=> Sedoheptulose 7-phosphate + D-Glyceraldehyde 3-phosphate. Sedoheptulose 7-phosphate + D-Glyceraldehyde 3-phosphate <=> D-Erythrose 4-phosphate + D-Fructose 6-phosphate (R08575, EC 2.2.1.2). Catalysed by transaldolase: CBUD_0688.
(3) Sedoheptulose 7-phosphate + D-Glyceraldehyde 3-phosphate <=> D-Ribose 5-phosphate + D-Xylulose 5-phosphate (R01641, EC 2.2.1.1). Catalysed by transketolase: tkt.
(4) D-Xylulose 5-phosphate <=> D-Ribulose 5-phosphate. D-Ribulose 5-phosphate <=> D-Xylulose 5-phosphate (R01529, EC 5.1.3.1). Catalysed by ribulose-phosphate 3-epimerase: rpe (CBUD_0103).
(5) D-Ribulose 5-phosphate <=> D-Ribose 5-phosphate. D-Ribose 5-phosphate <=> D-Ribulose 5-phosphate (R01056, EC 5.3.1.6). Catalysed by ribose 5-phosphate isomerase A: rpiA (CBUD_0147).

[Reaction sequence 4 (genes listed for only part of it)]
(1) Oxaloacetate + Propanoyl-CoA <=> 2-Methylcitrate. 2-Methylcitrate + CoA <=> Propanoyl-CoA + Oxaloacetate + H2O (R00931, EC 2.3.3.5). Catalysed by 2-methylcitrate synthase: prpC.
(2) 2-Methylcitrate => 2-Methyl-trans-aconitate. Reaction R11263. No gene is listed for this step.
(3) 2-Methyl-trans-aconitate => (Z)-But-2-ene-1,2,3-tricarboxylate. Reaction R11264. No gene is listed for this step.
Alternative to steps 2-3: 2-Methylcitrate => (Z)-But-2-ene-1,2,3-tricarboxylate. 2-Methylcitrate <=> (Z)-But-2-ene-1,2,3-tricarboxylate + H2O (R04424, EC 4.2.1.79). Catalysed by 2-methylcitrate dehydratase: prpD (CBUD_1162).
(4) (Z)-But-2-ene-1,2,3-tricarboxylate <=> (2S,3R)-3-Hydroxybutane-1,2,3-tricarboxylate. (2S,3R)-3-Hydroxybutane-1,2,3-tricarboxylate <=> (Z)-But-2-ene-1,2,3-tricarboxylate + H2O (R04425, EC 4.2.1.99). Catalysed by aconitate hydratase A / 2-methylisocitrate dehydratase: acnA.
(5) (2S,3R)-3-Hydroxybutane-1,2,3-tricarboxylate <=> Succinate. (2S,3R)-3-Hydroxybutane-1,2,3-tricarboxylate <=> Pyruvate + Succinate (R00409, EC 4.1.3.30). Catalysed by methylisocitrate lyase: prpB (CBUD_0819).
(6) Succinate <=> Fumarate. Reaction R02164 (sdhA, sdhB, sdhC, sdhD), as in step 8 of reaction sequence 1.
(7) Fumarate <=> (S)-Malate. Reaction R01082 (fumC), as in step 9 of reaction sequence 1.
(8) (S)-Malate <=> Oxaloacetate. Reaction R00342 (mdh), as in step 10 of reaction sequence 1.

[Reaction sequence 5]
(1) Glycine + Lipoylprotein <=> [Protein]-S8-aminomethyldihydrolipoyllysine + CO2 (R03425, EC 1.4.4.2). Catalysed by glycine cleavage system P protein (glycine dehydrogenase) subunit 1: gcvPA (CBUD_0291); glycine cleavage system P protein (glycine dehydrogenase) subunit 2: gcvPB (CBUD_0293).
(2) [Protein]-S8-aminomethyldihydrolipoyllysine + Tetrahydrofolate <=> Dihydrolipoylprotein + 5,10-Methylenetetrahydrofolate + Ammonia (R04125, EC 2.1.2.10). Catalysed by glycine cleavage system T protein (aminomethyltransferase): gcvT (CBUD_0289).
(3) Dihydrolipoylprotein => Lipoylprotein. Dihydrolipoylprotein + NAD+ <=> Lipoylprotein + NADH + H+ (R03815, EC 1.8.1.4). Catalysed by dihydrolipoyl dehydrogenase: lpdA.
(4) From the substrate of step 2: Glycine + Tetrahydrofolate => Ammonia + 5,10-Methylenetetrahydrofolate. Glycine + Tetrahydrofolate + NAD+ <=> 5,10-Methylenetetrahydrofolate + Ammonia + CO2 + NADH + H+ (R01221, EC 1.4.1.27). Catalysed by glycine cleavage system P protein (glycine dehydrogenase) subunit 1: gcvPA; glycine cleavage system P protein (glycine dehydrogenase) subunit 2: gcvPB; dihydrolipoyl dehydrogenase: lpdA; glycine cleavage system T protein (aminomethyltransferase): gcvT; glycine cleavage system H protein: gcvH (CBUD_0290).

[Reaction sequence 6]
(1) 3-Phospho-D-glycerate => 3-Phosphonooxypyruvate. 3-Phospho-D-glycerate + NAD+ <=> 3-Phosphonooxypyruvate + NADH + H+ (R01513, EC 1.1.1.95). Catalysed by D-3-phosphoglycerate dehydrogenase / 2-oxoglutarate reductase: CBUD_0270.
(2) 3-Phosphonooxypyruvate => O-Phospho-L-serine. O-Phospho-L-serine + 2-Oxoglutarate <=> 3-Phosphonooxypyruvate + L-Glutamate (R04173, EC 2.6.1.52). Catalysed by phosphoserine aminotransferase: serC (CBUD_1538).
(3) O-Phospho-L-serine => L-Serine. O-Phospho-L-serine + H2O <=> L-Serine + Orthophosphate (R00582, EC 3.1.3.3). Catalysed by phosphoserine phosphatase: CBUD_0272.

[Reaction sequence 7 (genes listed for only part of it)]
(1) CO2 + D-Ribulose 1,5-bisphosphate => 3-Phospho-D-glycerate. Reaction R00024. No gene is listed for this step.
(2) 3-Phospho-D-glycerate <=> 3-Phospho-D-glyceroyl phosphate. Reaction R01512 (pgk), as in step 3 of reaction sequence 2.
(3) 3-Phospho-D-glyceroyl phosphate <=> D-Glyceraldehyde 3-phosphate. Reaction R01061 (gap), as in step 2 of reaction sequence 2.
(4) D-Glyceraldehyde 3-phosphate <=> Glycerone phosphate. Reaction R01015 (tpiA), as in step 1 of reaction sequence 2.
(5) D-Glyceraldehyde 3-phosphate + Glycerone phosphate <=> D-Fructose 1,6-bisphosphate. D-Fructose 1,6-bisphosphate <=> Glycerone phosphate + D-Glyceraldehyde 3-phosphate (R01068, EC 4.1.2.13). Catalysed by fructose 1,6-bisphosphate aldolase/phosphatase: CBUD_1562; fructose-bisphosphate aldolase, class II: fba (CBUD_0229).
(6) D-Fructose 1,6-bisphosphate => D-Fructose 6-phosphate. D-Fructose 1,6-bisphosphate + H2O <=> D-Fructose 6-phosphate + Orthophosphate (R00762, EC 3.1.3.11). Catalysed by fructose 1,6-bisphosphate aldolase/phosphatase: CBUD_1562.
(7) D-Fructose 6-phosphate + D-Glyceraldehyde 3-phosphate <=> D-Erythrose 4-phosphate + D-Xylulose 5-phosphate. Reaction R01067 (tkt), as in step 1 of reaction sequence 3.
(8) D-Erythrose 4-phosphate + Glycerone phosphate => Sedoheptulose 1,7-bisphosphate. Sedoheptulose 1,7-bisphosphate <=> Glycerone phosphate + D-Erythrose 4-phosphate (R01829, EC 4.1.2.13). Catalysed by fructose-bisphosphate aldolase, class II: fba.
(9) From the product of step 7: D-Erythrose 4-phosphate + D-Fructose 6-phosphate <=> Sedoheptulose 7-phosphate + D-Glyceraldehyde 3-phosphate. Reaction R08575 (CBUD_0688), as in step 2 of reaction sequence 3.
(10) From the product of step 8: Sedoheptulose 1,7-bisphosphate => Sedoheptulose 7-phosphate. Reaction R01845. No gene is listed for this step.
(11) Sedoheptulose 7-phosphate + D-Glyceraldehyde 3-phosphate <=> D-Ribose 5-phosphate + D-Xylulose 5-phosphate. Reaction R01641 (tkt), as in step 3 of reaction sequence 3.
(12) D-Ribose 5-phosphate <=> D-Ribulose 5-phosphate. Reaction R01056 (rpiA), as in step 5 of reaction sequence 3.
(13) From the product of step 11: D-Xylulose 5-phosphate <=> D-Ribulose 5-phosphate. Reaction R01529 (rpe), as in step 4 of reaction sequence 3.
(14) D-Ribulose 5-phosphate => D-Ribulose 1,5-bisphosphate. Reaction R01523. No gene is listed for this step.

[Reaction sequence 8 (genes listed for only part of it)]
(1) alpha-D-Glucose => alpha-D-Glucose 6-phosphate. Reaction R01786 or R02189 or R09085. No gene is listed for this step.
(2) alpha-D-Glucose 6-phosphate <=> D-Fructose 6-phosphate (R13199, EC 5.3.1.9). Catalysed by glucose-6-phosphate isomerase: pgi (CBUD_0913).
(3) D-Fructose 6-phosphate => D-Fructose 1,6-bisphosphate. ATP + D-Fructose 6-phosphate <=> ADP + D-Fructose 1,6-bisphosphate (R00756, EC 2.7.1.11). Catalysed by 6-phosphofructokinase 1: pfkA (CBUD_1738); ATP-dependent phosphofructokinase / diphosphate-dependent phosphofructokinase: CBUD_1362.
(4) D-Fructose 1,6-bisphosphate <=> Glycerone phosphate + D-Glyceraldehyde 3-phosphate. Reaction R01068 (CBUD_1562, fba), as in step 5 of reaction sequence 7.
(5) Glycerone phosphate <=> D-Glyceraldehyde 3-phosphate. Reaction R01015 (tpiA), as in step 1 of reaction sequence 2.
(6) D-Glyceraldehyde 3-phosphate <=> 3-Phospho-D-glyceroyl phosphate. Reaction R01061 (gap), as in step 2 of reaction sequence 2.
(7) 3-Phospho-D-glyceroyl phosphate <=> 3-Phospho-D-glycerate. Reaction R01512 (pgk), as in step 3 of reaction sequence 2.
(8) 3-Phospho-D-glycerate <=> 2-Phospho-D-glycerate. Reaction R01518 (gpmI), as in step 4 of reaction sequence 2.
(9) 2-Phospho-D-glycerate <=> Phosphoenolpyruvate. Reaction R00658 (eno), as in step 5 of reaction sequence 2.
(10) Phosphoenolpyruvate => Pyruvate. Reaction R00200 (pyk), as in step 6 of reaction sequence 2.

[Reaction sequence 9 (genes listed for only part of it)]
(1) D-Gluconic acid => 2-Dehydro-3-deoxy-D-gluconate. Reaction R01538. No gene is listed for this step.
(2) 2-Dehydro-3-deoxy-D-gluconate => 2-Dehydro-3-deoxy-6-phospho-D-gluconate. ATP + 2-Dehydro-3-deoxy-D-gluconate <=> ADP + 2-Dehydro-3-deoxy-6-phospho-D-gluconate (R01541, EC 2.7.1.45). Catalysed by 2-dehydro-3-deoxygluconokinase: kdgK (CBUD_1308).
(3) 2-Dehydro-3-deoxy-6-phospho-D-gluconate <=> D-Glyceraldehyde 3-phosphate + Pyruvate (R05605, EC 4.1.2.14). Catalysed by 2-dehydro-3-deoxyphosphogluconate aldolase / (4S)-4-hydroxy-2-oxoglutarate aldolase: eda (CBUD_1366).
(4) D-Glyceraldehyde 3-phosphate <=> 3-Phospho-D-glyceroyl phosphate. Reaction R01061 (gap), as in step 2 of reaction sequence 2.
(5) 3-Phospho-D-glyceroyl phosphate <=> 3-Phospho-D-glycerate. Reaction R01512 (pgk), as in step 3 of reaction sequence 2.

[Further reactions]
Acetyl-CoA => Malonyl-CoA. ATP + Acetyl-CoA + HCO3- <=> ADP + Orthophosphate + Malonyl-CoA (R00742, EC 6.4.1.2). Catalysed by acetyl-CoA carboxylase, biotin carboxylase subunit: accC (CBUD_0276); acetyl-CoA carboxylase carboxyl transferase subunit alpha: accA (CBUD_0474); acetyl-CoA carboxylase carboxyl transferase subunit beta: accD (CBUD_0957); acetyl-CoA carboxylase biotin carboxyl carrier protein: accB (CBUD_0277).
3-Hydroxypropionyl-CoA => Propenoyl-CoA. 3-Hydroxypropionyl-CoA <=> Propenoyl-CoA + H2O (R03045, EC 4.2.1.17). Catalysed by 3-hydroxyacyl-CoA dehydrogenase / enoyl-CoA hydratase / 3-hydroxybutyryl-CoA epimerase: CBUD_1487.
Crotonoyl-CoA <=> (S)-3-Hydroxybutanoyl-CoA. (S)-3-Hydroxybutanoyl-CoA <=> Crotonoyl-CoA + H2O (R03026, EC 4.2.1.17). Catalysed by 3-hydroxyacyl-CoA dehydrogenase / enoyl-CoA hydratase / 3-hydroxybutyryl-CoA epimerase: CBUD_1487.
(S)-3-Hydroxybutanoyl-CoA <=> Acetoacetyl-CoA. (S)-3-Hydroxybutanoyl-CoA + NAD+ <=> Acetoacetyl-CoA + NADH + H+ (R01975, EC 1.1.1.35). Catalysed by 3-hydroxyacyl-CoA dehydrogenase / enoyl-CoA hydratase / 3-hydroxybutyryl-CoA epimerase: CBUD_1487.
Acetoacetyl-CoA <=> Acetyl-CoA. 2 Acetyl-CoA <=> CoA + Acetoacetyl-CoA (R00238, EC 2.3.1.9). Catalysed by acetyl-CoA C-acetyltransferase: CBUD_1073, CBUD_1488.
Hydrogen peroxide => Oxygen. 2 Hydrogen peroxide <=> Oxygen + 2 H2O (R00009, EC 1.11.1.6). Catalysed by catalase: CBUD_1812.
Glycine => L-Serine. 5,10-Methylenetetrahydrofolate + Glycine + H2O <=> Tetrahydrofolate + L-Serine (R00945, EC 2.1.2.1). Catalysed by glycine hydroxymethyltransferase: glyA (CBUD_0577).
(S)-Malate <=> Pyruvate. (S)-Malate + NAD+ <=> Pyruvate + CO2 + NADH + H+ (R00214, EC 1.1.1.38). Catalysed by malate dehydrogenase (oxaloacetate-decarboxylating): sfcA (CBUD_0888).
10-Formyltetrahydrofolate => 5,10-Methenyltetrahydrofolate. 5,10-Methenyltetrahydrofolate + H2O <=> 10-Formyltetrahydrofolate + H+ (R01655, EC 3.5.4.9). Catalysed by methylenetetrahydrofolate dehydrogenase (NADP+) / methenyltetrahydrofolate cyclohydrolase: folD (CBUD_1768).
5,10-Methenyltetrahydrofolate => 5,10-Methylenetetrahydrofolate. 5,10-Methylenetetrahydrofolate + NADP+ <=> 5,10-Methenyltetrahydrofolate + NADPH (R01220, EC 1.5.1.5). Catalysed by methylenetetrahydrofolate dehydrogenase (NADP+) / methenyltetrahydrofolate cyclohydrolase: folD.
5,10-Methylenetetrahydrofolate => 5-Methyltetrahydrofolate. 5-Methyltetrahydrofolate + NAD+ <=> 5,10-Methylenetetrahydrofolate + NADH + H+ (R07168, EC 1.5.1.54). Catalysed by methylenetetrahydrofolate reductase (NADH): metF (CBUD_2143).
3-Oxopropanoate => Acetyl-CoA. 3-Oxopropanoate + CoA + NAD+ <=> Acetyl-CoA + CO2 + NADH + H+ (R00705, EC 1.2.1.18, 1.2.1.27). Catalysed by malonate-semialdehyde dehydrogenase (acetylating) / methylmalonate-semialdehyde dehydrogenase: mmsA (CBUD_1147).
3-Oxopropanoate => Acetyl-CoA. 3-Oxopropanoate + CoA + NADP+ <=> Acetyl-CoA + CO2 + NADPH + H+ (R00706, EC 1.2.1.18). Catalysed by malonate-semialdehyde dehydrogenase (acetylating) / methylmalonate-semialdehyde dehydrogenase: mmsA.
Oxaloacetate => Phosphoenolpyruvate. ATP + Oxaloacetate <=> ADP + Phosphoenolpyruvate + CO2 (R00341, EC 4.1.1.49). Catalysed by phosphoenolpyruvate carboxykinase (ATP): pckA (CBUD_2191).
O-Acetyl-L-serine + Hydrogen sulfide => L-Cysteine. O-Acetyl-L-serine + Hydrogen sulfide <=> L-Cysteine + Acetate (R00897, EC 2.5.1.47). Catalysed by cysteine synthase: CBUD_2125.
D-Ribose 5-phosphate <=> 5-Phospho-alpha-D-ribose 1-diphosphate. ATP + D-Ribose 5-phosphate <=> AMP + 5-Phospho-alpha-D-ribose 1-diphosphate (R01049, EC 2.7.6.1). Catalysed by ribose-phosphate pyrophosphokinase: prs (CBUD_0060).
Pyruvate => Acetyl-CoA. Pyruvate + CoA + NAD+ <=> Acetyl-CoA + CO2 + NADH + H+ (R00209, EC 1.2.1.104). Catalysed by pyruvate dehydrogenase E1 component subunit beta: pdhAB (CBUD_0700); pyruvate dehydrogenase E1 component: aceE (CBUD_1614); dihydrolipoyl dehydrogenase: lpdA; pyruvate dehydrogenase E2 component (dihydrolipoyllysine-residue acetyltransferase): aceF (CBUD_1613).
Crotonoyl-CoA => Butanoyl-CoA. Butanoyl-CoA + NAD+ <=> Crotonoyl-CoA + NADH + H+ (R01171, EC 1.3.1.44). Catalysed by enoyl-[acyl-carrier protein] reductase / trans-2-enoyl-CoA reductase (NAD+): CBUD_1824.
2-Oxoglutarate => Succinyl-CoA. 2-Oxoglutarate + CoA + NAD+ <=> Succinyl-CoA + CO2 + NADH + H+ (R08549, EC 1.2.1.105). Catalysed by 2-oxoglutarate dehydrogenase E1 component: sucA; dihydrolipoyl dehydrogenase: lpdA; 2-oxoglutarate dehydrogenase E2 component (dihydrolipoamide succinyltransferase): sucB.
alpha-D-Glucose 6-phosphate <=> beta-D-Fructose 6-phosphate (R02740, EC 5.3.1.9). Catalysed by glucose-6-phosphate isomerase: pgi.
L-Serine => Ammonia + Pyruvate. L-Serine <=> Pyruvate + Ammonia (R00220, EC 4.3.1.17). Catalysed by L-serine dehydratase: sdaA (CBUD_1902).
Links beta-D-Glucose and D-Glucono-1,5-lactone. beta-D-Glucose + NAD+ <=> D-Glucono-1,5-lactone + NADH + H+ (R01520, EC 1.1.1.47). Catalysed by glucose 1-dehydrogenase: CBUD_0470.
Links beta-D-Glucose and D-Glucono-1,5-lactone. beta-D-Glucose + NADP+ <=> D-Glucono-1,5-lactone + NADPH + H+ (R01521, EC 1.1.1.47). Catalysed by glucose 1-dehydrogenase: CBUD_0470.

This pathway is Carbon metabolism - Coxiella burnetii Dugway 5J108-111.
KEGG pathway cbd01200
Class: Pathway map

[Modules complete in this genome]
Serine biosynthesis, glycerate-3P => serine (M00020)
Citrate cycle, first carbon oxidation, oxaloacetate => 2-oxoglutarate (M00010)
Citrate cycle, second carbon oxidation, 2-oxoglutarate => oxaloacetate (M00011)
Glycolysis, core module involving three-carbon compounds (M00002)
PRPP biosynthesis, ribose-5P => PRPP (M00005)
Pentose phosphate pathway, non-oxidative phase, fructose-6P => ribose-5P (M00007)
Citrate cycle (TCA cycle, Krebs cycle) (M00009)
Glycine cleavage system (M00621)
Pyruvate oxidation, pyruvate => acetyl-CoA (M00307)
Methylcitrate cycle (M00982)
